# Nucleotide excision repair - Campylobacter fetus subsp. testudinum 03-427
KEGG pathway camp03420
Organism: Campylobacter fetus subsp. testudinum 03-427 (Prokaryotes > Bacteria > Campylobacterota > Campylobacter)
Derived from the reference map by orthology, which does not show that the pathway is active here.
Class: Genetic Information Processing > Replication and repair

Nucleotide excision repair (NER) is a mechanism to recognize and repair bulky DNA damage caused by compounds, environmental carcinogens, and exposure to UV-light. In humans hereditary defects in the NER pathway are linked to at least three diseases: xeroderma pigmentosum (XP), Cockayne syndrome (CS), and trichothiodystrophy (TTD). The repair of damaged DNA involves at least 30 polypeptides within two different sub-pathways of NER known as transcription-coupled repair (TCR-NER) and global genome repair (GGR-NER). TCR refers to the expedited repair of lesions located in the actively transcribed strand of genes by RNA polymerase II (RNAP II). In GGR-NER the first step of damage recognition involves XPC-hHR23B complex together with XPE complex (in prokaryotes, uvrAB complex). The following steps of GGR-NER and TCR-NER are similar.

Genes:
- mfd (CFT03427_0727): transcription-repair coupling factor [K03723; EC 5.6.2.4]
- uvrA (CFT03427_0353): UvrABC nucleotide excision repair complex, subunit UvrA [K03701]
- uvrB (CFT03427_0871): UvrABC nucleotide excision repair complex, subunit UvrB [K03702]
- uvrC (CFT03427_1243): UvrABC nucleotide excision repair complex, subunit UvrC [K03703]
- CFT03427_0706: UvrD/REP family helicase [K03657; EC 5.6.2.4]
- rep (CFT03427_0950): ATP-dependent DNA helicase [K03657; EC 5.6.2.4]
- ligA (CFT03427_1089): DNA ligase, NAD-dependent [K01972; EC 6.5.1.2]
